Amino sugar and nucleotide sugar metabolism in Saccharomyces cerevisiae
Subsystem of Saccharomyces_cerevisiae (Yeast-Species-GEMs, yeastGEM), a genome-scale metabolic model of Saccharomyces cerevisiae. It holds 21 reactions and 26 genes.

- ATP + D-galactose → ADP + alpha-D-galactose 1-phosphate + H+ in the cytoplasm. galactokinase (EC 2.7.1.6), encoded by GAL1. KEGG R01092; MetaNetX MNXR99985.
- alpha-D-galactose 1-phosphate + H+ + UTP → diphosphate + UDP-D-galactose in the cytoplasm. galactose-1-phosphate uridylyltransferase (EC 2.7.7.12), encoded by GAL7. KEGG R00502; MetaNetX MNXR100014.
- UDP-D-glucose ⇌ UDP-D-galactose in the cytoplasm. UDPglucose 4-epimerase (EC 5.1.3.2, 5.1.3.3), encoded by GAL10. MetaNetX MNXR105057.
- alpha-D-galactose 1-phosphate + UDP-D-glucose ⇌ D-glucose 1-phosphate + UDP-D-galactose in the cytoplasm. UDPglucose--hexose-1-phosphate uridylyltransferase (EC 2.7.7.12), encoded by GAL7. KEGG R00955; MetaNetX MNXR105090.
- D-glucose 6-phosphate ⇌ D-glucose 1-phosphate in the cytoplasm. phosphoglucomutase (EC 5.4.2.2), encoded by PGM2 or PGM1. KEGG R08639; MetaNetX MNXR102548.
- D-glucose 1-phosphate + H+ + UTP ⇌ diphosphate + UDP-D-glucose in the cytoplasm. UTP-glucose-1-phosphate uridylyltransferase (EC 2.7.7.9), encoded by YHL012W or UGP1. KEGG R00289; MetaNetX MNXR100022.
- ATP + D-fructose → ADP + D-fructose 6-phosphate + H+ in the cytoplasm. hexokinase (D-fructose:ATP) (EC 2.7.1.1), encoded by NGK1 or HXK1 or HXK2. KEGG R00760; MetaNetX MNXR106668.
- D-glucose 6-phosphate ⇌ D-fructose 6-phosphate in the cytoplasm. glucose-6-phosphate isomerase (EC 5.3.1.9), encoded by PGI1. KEGG R00771; MetaNetX MNXR106678.
- D-fructose 6-phosphate + L-glutamine → alpha-D-glucosamine 6-phosphate + L-glutamate in the cytoplasm. glutamine-fructose-6-phosphate transaminase (EC 2.6.1.16), encoded by YMR084W or GFA1. KEGG R00768; MetaNetX MNXR106675.
- acetyl-CoA + alpha-D-glucosamine 6-phosphate ⇌ CoA + H+ + N-acetyl-D-glucosamine 6-phosphate in the cytoplasm. N-acetylglucosamine-6-phosphate synthase (EC 2.3.1.4), encoded by GNA1. KEGG R02058; MetaNetX MNXR95248.
- N-acetyl-D-glucosamine 6-phosphate ⇌ N-acetyl-alpha-D-glucosamine 1-phosphate in the cytoplasm. phosphoacetylglucosamine mutase (EC 5.4.2.3), encoded by PCM1. KEGG R08193; MetaNetX MNXR111765.
- H+ + N-acetyl-alpha-D-glucosamine 1-phosphate + UTP ⇌ diphosphate + UDP-N-acetyl-alpha-D-glucosamine in the cytoplasm. UDP-N-acetylglucosamine diphosphorylase (EC 2.7.7.23), encoded by QRI1. KEGG R00416; MetaNetX MNXR106519.
- UDP-N-acetyl-alpha-D-glucosamine → chitin + H+ + UDP in the cytoplasm. chitin synthase (EC 2.4.1.16), encoded by CHS3 or CHS2 or CHS1. KEGG R02335; MetaNetX MNXR107446.
- chitin [cytoplasm] + H2O [cytoplasm] → acetate [cytoplasm] + chitosan [cell envelope] + H+ [cytoplasm]. chitin deacetylase (EC 3.5.1.41), encoded by CDA1 or CDA2. KEGG R02333; MetaNetX MNXR107444.
- alpha-D-glucosamine 1-phosphate ⇌ alpha-D-glucosamine 6-phosphate in the cytoplasm. phosphoglucosamine mutase (EC 5.4.2.3), encoded by PCM1. KEGG R02060; MetaNetX MNXR102526.
- D-mannose 6-phosphate ⇌ D-fructose 6-phosphate in the cytoplasm. mannose-6-phosphate isomerase (EC 5.3.1.8), encoded by PMI40. KEGG R00772; MetaNetX MNXR106679.
- ATP + D-glucose → ADP + D-glucose 6-phosphate + H+ in the cytoplasm. hexokinase (D-glucose:ATP) (EC 2.7.1.1, 2.7.1.2), encoded by NGK1 or GLK1 or HXK1 or HXK2. KEGG R00299; MetaNetX MNXR100612.
- ATP + D-mannose → ADP + D-mannose 6-phosphate + H+ in the cytoplasm. hexokinase (D-mannose:ATP) (EC 2.7.1.1), encoded by NGK1 or HXK1 or HXK2. KEGG R01326; MetaNetX MNXR95795.
- D-mannose 1-phosphate ⇌ D-mannose 6-phosphate in the cytoplasm. phosphomannomutase (EC 5.4.2.8), encoded by SEC53. KEGG R01818; MetaNetX MNXR101729.
- D-mannose 1-phosphate + GTP + H+ → diphosphate + GDP-alpha-D-mannose in the cytoplasm. mannose-1-phosphate guanylyltransferase (EC 2.7.7.13), encoded by PSA1. KEGG R00885; MetaNetX MNXR101375.
- alpha-D-ribose 1-phosphate(2-) ⇌ ribose-5-phosphate in the cytoplasm. phosphopentomutase (EC 5.4.2.2, 5.4.2.7), encoded by PGM1 or PGM2 or PRM15. MetaNetX MNXR103115.

Genes: CDA1, CDA2, CHS3, CHS2, CHS1, GAL1, GAL7, PGI1, YMR084W, GFA1, NGK1, HXK1, HXK2, GLK1, PSA1, PMI40, GNA1, PCM1, PGM2, PGM1, SEC53, PRM15, QRI1, GAL10, YHL012W, UGP1